Path2Models BMID000000141229: alpha-Linolenic acid metabolism
Organism: Xylella fastidiosa (strain M12)
3 reactions and 1 gene.
The model assigns no subsystems; reactions are grouped by the KEGG pathway of their KEGG reaction, so a group may be only a fragment of its pathway. Arrows are two-way because the pipeline did not curate directions.

1. R07897, EC 4.2.1.17, 4.2.1.74
   H2O + OPC4-trans-2-enoyl-CoA <-> OPC4-3-hydroxyacyl-CoA  (intracellular)
   Genes: MetaCyc_GH0D_482_MONOMER

2. R07889, EC 4.2.1.17, 4.2.1.74
   H2O + OPC8-trans-2-enoyl-CoA <-> OPC8-3-hydroxyacyl-CoA  (intracellular)
   Genes: MetaCyc_GH0D_482_MONOMER

3. R07893, EC 4.2.1.17, 4.2.1.74
   H2O + OPC6-trans-2-enoyl-CoA <-> OPC6-3-hydroxyacyl-CoA  (intracellular)
   Genes: MetaCyc_GH0D_482_MONOMER